One subsystem of C_comes_ATCC27758 (cumbof/muODE), a genome-scale metabolic model of an organism or community that the file does not name: 57 reactions and 7 genes.

reaction | equation | compartment | EC | gene rule | PMID
ATP:D-fructose 6-phosphotransferase | ATP + D-Fructose -> H+ + ADP + D-fructose-6-phosphate | cytosol | 2.7.1.1, 2.7.1.2 | NZ_DS499516_1_218 | -
ITP:D-fructose 6-phosphotransferase | ITP + D-Fructose -> H+ + IDP + D-fructose-6-phosphate | cytosol | 2.7.1.1, 2.7.1.2 | NZ_DS499516_1_218 | -
D-Ribose 1,5-phosphomutase | Ribose 1-phosphate <-> ribose-5-phosphate | cytosol | 5.4.2.2 | NZ_DS499514_1_26 | -
dATP:D-fructose 6-phosphotransferase | D-Fructose + dATP -> H+ + D-fructose-6-phosphate + dADP | cytosol | 2.7.1.1, 2.7.1.2 | NZ_DS499516_1_218 | -
ATP:D-mannose 6-phosphotransferase | ATP + D-Mannose -> H+ + ADP + D-mannose-6-phosphate | cytosol | 2.7.1.1, 2.7.1.2 | NZ_DS499516_1_218 | -
ITP:D-mannose 6-phosphotransferase | ITP + D-Mannose -> H+ + IDP + D-mannose-6-phosphate | cytosol | 2.7.1.1, 2.7.1.2 | NZ_DS499516_1_218 | -
dATP:D-mannose 6-phosphotransferase | dATP + D-Mannose -> H+ + D-mannose-6-phosphate + dADP | cytosol | 2.7.1.1, 2.7.1.2 | NZ_DS499516_1_218 | -
ATP:beta-D-glucose 6-phosphotransferase | beta-D-Glucose + ATP -> H+ + ADP + beta-D-Glucose 6-phosphate | cytosol | 2.7.1.1, 2.7.1.2 | NZ_DS499516_1_218 | -
alpha-D-glucose 1,6-phosphomutase | Glucose-1-phosphate <-> beta-D-Glucose 6-phosphate | cytosol | 5.4.2.2 | NZ_DS499514_1_26 | -
ATP:D-glucosamine 6-phosphotransferase | ATP + GLUM -> H+ + ADP + D-Glucosamine phosphate | cytosol | 2.7.1.1, 2.7.1.2 | NZ_DS499516_1_218 | -
ITP:D-glucosamine 6-phosphotransferase | ITP + GLUM -> H+ + IDP + D-Glucosamine phosphate | cytosol | 2.7.1.1, 2.7.1.2 | NZ_DS499516_1_218 | -
dATP:D-glucosamine 6-phosphotransferase | dATP + GLUM -> H+ + D-Glucosamine phosphate + dADP | cytosol | 2.7.1.1, 2.7.1.2 | NZ_DS499516_1_218 | -
ATP:D-hexose 6-phosphotransferase | ATP + D-Hexose -> ADP + D-Hexose 6-phosphate | cytosol | 2.7.1.1, 2.7.1.2 | NZ_DS499516_1_218 | -
ITP:D-hexose 6-phosphotransferase | ITP + D-Hexose -> IDP + D-Hexose 6-phosphate | cytosol | 2.7.1.1, 2.7.1.2 | NZ_DS499516_1_218 | -
dATP:D-hexose 6-phosphotransferase | dATP + D-Hexose -> dADP + D-Hexose 6-phosphate | cytosol | 2.7.1.1, 2.7.1.2 | NZ_DS499516_1_218 | -
ATP:D-hexose 6-phosphotransferase | ATP + Sorbitol -> H+ + ADP + Sorbitol 6-phosphate | cytosol | 2.7.1.1, 2.7.1.2 | NZ_DS499516_1_218 | -
ITP:D-hexose 6-phosphotransferase | ITP + Sorbitol -> H+ + IDP + Sorbitol 6-phosphate | cytosol | 2.7.1.1, 2.7.1.2 | NZ_DS499516_1_218 | -
dATP:D-hexose 6-phosphotransferase | dATP + Sorbitol -> H+ + dADP + Sorbitol 6-phosphate | cytosol | 2.7.1.1, 2.7.1.2 | NZ_DS499516_1_218 | -
alpha-D-Hexose 1-phosphate 1,6-phosphomutase | alpha-D-Hexose 1-phosphate <-> alpha-D-Hexose 6-phosphate | cytosol | 5.4.2.2 | NZ_DS499514_1_26 | -
Dextrin 6-alpha-D-glucanohydrolase | H2O + Starch -> D-Glucose + Amylose | cytosol | 3.2.1.33, 2.4.1.25 | NZ_DS499510_1_96 or NZ_DS499549_1_70 | -
ATP:D-glucose 6-phosphotransferase | D-Glucose + ATP -> H+ + ADP + D-glucose-6-phosphate | cytosol | 2.7.1.1, 2.7.1.2 | NZ_DS499516_1_218 | -
alpha-D-Glucose 1-phosphate 1,6-phosphomutase | Glucose-1-phosphate <-> D-glucose-6-phosphate | cytosol | 5.4.2.2 | NZ_DS499514_1_26 | -
ITP:D-glucose 6-phosphotransferase | D-Glucose + ITP -> H+ + D-glucose-6-phosphate + IDP | cytosol | 2.7.1.1, 2.7.1.2 | NZ_DS499516_1_218 | -
dATP:D-glucose 6-phosphotransferase | D-Glucose + dATP -> H+ + D-glucose-6-phosphate + dADP | cytosol | 2.7.1.1, 2.7.1.2 | NZ_DS499516_1_218 | -
Amylomaltase (maltotriose) | Maltose + Amylotriose <-> D-Glucose + Maltotetraose | cytosol | 2.4.1.25 | NZ_DS499510_1_96 or NZ_DS499549_1_70 | -
Amylomaltase (maltotetraose) | Maltose + Maltotetraose <-> D-Glucose + Maltopentaose | cytosol | 2.4.1.25 | NZ_DS499510_1_96 or NZ_DS499549_1_70 | -
Amylomaltase (maltopentaose) | Maltose + Maltopentaose <-> D-Glucose + Maltohexaose | cytosol | 2.4.1.25 | NZ_DS499510_1_96 or NZ_DS499549_1_70 | -
Amylomaltase (maltohexaose) | Maltose + Maltohexaose <-> D-Glucose + Maltoheptaose | cytosol | 2.4.1.25 | NZ_DS499510_1_96 or NZ_DS499549_1_70 | -
1,4-alpha-D-Glucan:orthophosphate alpha-D-glucosyltransferase | Phosphate + Starch -> Glucose-1-phosphate + Amylose | cytosol | 2.4.1.1 | NZ_DS499510_1_95 or NZ_DS499547_1_13 or NZ_DS499549_1_86 | -
glycogen phosphorylase | Phosphate + branching glycogen <-> Glucose-1-phosphate + glycogen(n-1)branch | cytosol | 2.4.1.1 | NZ_DS499510_1_95 or NZ_DS499547_1_13 or NZ_DS499549_1_86 | -
ITP:D-glucose 6-phosphotransferase | beta-D-Glucose + ITP -> H+ + IDP + beta-D-Glucose 6-phosphate | cytosol | 2.7.1.1, 2.7.1.2 | NZ_DS499516_1_218 | -
ATP:D-fructose 6-phosphotransferase | ATP + D-Fructose -> H+ + ADP + 6-O-phosphonato-beta-D-fructofuranose | cytosol | 2.7.1.1, 2.7.1.2 | NZ_DS499516_1_218 | -
ITP:D-fructose 6-phosphotransferase | ITP + D-Fructose -> H+ + IDP + 6-O-phosphonato-beta-D-fructofuranose | cytosol | 2.7.1.1, 2.7.1.2 | NZ_DS499516_1_218 | -
D-Ribose 1,5-phosphomutase | Ribose 1-phosphate <-> alpha-D-Ribose 5-phosphate | cytosol | 5.4.2.2 | NZ_DS499514_1_26 | -
dATP:D-glucose 6-phosphotransferase | beta-D-Glucose + dATP -> H+ + dADP + beta-D-Glucose 6-phosphate | cytosol | 2.7.1.1, 2.7.1.2 | NZ_DS499516_1_218 | -
dATP:D-fructose 6-phosphotransferase | D-Fructose + dATP -> H+ + dADP + 6-O-phosphonato-beta-D-fructofuranose | cytosol | 2.7.1.1, 2.7.1.2 | NZ_DS499516_1_218 | -
ATP:D-mannose 6-phosphotransferase | ATP + ALPHA-D-MANNOSE -> H+ + ADP + D-mannose-6-phosphate | cytosol | 2.7.1.1, 2.7.1.2 | NZ_DS499516_1_218 | -
ATP:D-mannose 6-phosphotransferase | ATP + beta-D-Mannose -> H+ + ADP + D-mannose-6-phosphate | cytosol | 2.7.1.1, 2.7.1.2 | NZ_DS499516_1_218 | -
ITP:D-mannose 6-phosphotransferase | ITP + ALPHA-D-MANNOSE -> H+ + IDP + D-mannose-6-phosphate | cytosol | 2.7.1.1, 2.7.1.2 | NZ_DS499516_1_218 | -
ITP:D-mannose 6-phosphotransferase | ITP + beta-D-Mannose -> H+ + IDP + D-mannose-6-phosphate | cytosol | 2.7.1.1, 2.7.1.2 | NZ_DS499516_1_218 | -
dATP:D-mannose 6-phosphotransferase | dATP + ALPHA-D-MANNOSE -> H+ + D-mannose-6-phosphate + dADP | cytosol | 2.7.1.1, 2.7.1.2 | NZ_DS499516_1_218 | -
dATP:D-mannose 6-phosphotransferase | dATP + beta-D-Mannose -> H+ + D-mannose-6-phosphate + dADP | cytosol | 2.7.1.1, 2.7.1.2 | NZ_DS499516_1_218 | -
ATP:D-glucosamine 6-phosphotransferase | ATP + beta-D-Glucosamine -> H+ + ADP + D-Glucosamine phosphate | cytosol | 2.7.1.1, 2.7.1.2 | NZ_DS499516_1_218 | -
ITP:D-glucosamine 6-phosphotransferase | ITP + beta-D-Glucosamine -> H+ + IDP + D-Glucosamine phosphate | cytosol | 2.7.1.1, 2.7.1.2 | NZ_DS499516_1_218 | -
dATP:D-glucosamine 6-phosphotransferase | dATP + beta-D-Glucosamine -> H+ + D-Glucosamine phosphate + dADP | cytosol | 2.7.1.1, 2.7.1.2 | NZ_DS499516_1_218 | -
ATP:D-fructose 6-phosphotransferase | ATP + FRUCTOSE -> H+ + ADP + 6-O-phosphonato-beta-D-fructofuranose | cytosol | 2.7.1.1, 2.7.1.2 | NZ_DS499516_1_218 | -
R06158 | H2O + Dextrin -> Amylose + ALPHA-D-GLUCOSE | cytosol | 3.2.1.33, 2.4.1.25 | NZ_DS499510_1_96 or NZ_DS499549_1_70 | -
ITP:D-glucose 6-phosphotransferase | ITP + ALPHA-D-GLUCOSE -> H+ + IDP + 6-O-phosphonato-alpha-D-glucopyranose | cytosol | 2.7.1.1, 2.7.1.2 | NZ_DS499516_1_218 | -
dATP:D-glucose 6-phosphotransferase | dATP + ALPHA-D-GLUCOSE -> H+ + dADP + 6-O-phosphonato-alpha-D-glucopyranose | cytosol | 2.7.1.1, 2.7.1.2 | NZ_DS499516_1_218 | -
ATP:alpha-D-glucose 6-phosphotransferase | ATP + ALPHA-D-GLUCOSE -> H+ + ADP + 6-O-phosphonato-alpha-D-glucopyranose | cytosol | 2.7.1.1, 2.7.1.2 | NZ_DS499516_1_218 | -
R06185 | Phosphate + Dextrin -> Glucose-1-phosphate + Amylose | cytosol | 2.4.1.1 | NZ_DS499510_1_95 or NZ_DS499547_1_13 or NZ_DS499549_1_86 | -
gamma-amylase (exo, acting on n=27 starch) | 26 H2O + starch (n=27, 3xalpha1-6, 23xalpha1-4)-e0 -> 27 D-Glucose | extracellular space | 3.2.1.3 | - | -
gamma-amylase (exo, acting on maltotridecaose) | 12 H2O + Maltotridecaose-e0 -> 13 D-Glucose | extracellular space | 3.2.1.3 | - | -
gamma-amylase (exo, acting on Maltoundecaose) | 10 H2O + Maltoundecaose-e0 -> 11 D-Glucose | extracellular space | 3.2.1.3 | - | -
gamma-amylase (exo, acting on Maltooctaose) | 7 H2O + Maltooctaose-e0 -> 8 D-Glucose | extracellular space | 3.2.1.3 | - | -
gamma-amylase (exo, acting on Maltohexaose) | 5 H2O + Maltohexaose-e0 -> 6 D-Glucose | extracellular space | 3.2.1.3 | - | -
gamma-amylase (exo, acting on n=19 starch) | 18 H2O + starch (n=19, 3xalpha1-6, 15xalpha1-4)-e0 -> 19 D-Glucose | extracellular space | 3.2.1.3 | - | -

Subsystem: glycogen degradation II